One subsystem of AGORA2 Salmonella enterica subsp enterica serovar Agona str 18 H 07, a genome-scale metabolic model of Salmonella enterica subsp enterica serovar Agona str 18 H 07, version 2.01: 19 reactions and 29 genes.

1. 3-deoxy-D-arabino-heptulosonate 7-phosphate synthetase, EC 4.1.2.15
   D-Erythrose 4-phosphate + H2O + Phosphoenolpyruvate -> 2-Dehydro-3-deoxy-D-arabino-heptonate 7-phosphate + phosphate  (cytosol)
   Genes: unknown gene and (SA18_RS19295 or SA18_RS09565 or SA18_RS26765) and unknown gene

2. 3-dehydroquinate synthase, EC 4.2.3.4
   2-Dehydro-3-deoxy-D-arabino-heptonate 7-phosphate -> 3-Dehydroquinate + phosphate  (cytosol)
   Genes: WP_000439824.1 or SA18_RS28255

3. 3-dehydroquinate dehydratase, irreversible, EC 4.2.1.10
   3-Dehydroquinate -> 3-Dehydroshikimate + H2O  (cytosol)
   Genes: SA18_RS09620

4. shikimate dehydrogenase, EC 1.1.1.25
   3-Dehydroshikimate + H+ + NADPH <-> NADP+ + Shikimate  (cytosol)
   Genes: SA18_RS27505 or SA18_RS09625 or WP_000166709.1 or SA18_RS25160 or WP_000451196.1 or WP_000383488.1

5. shikimate:NAD+ 3-oxidoreductase
   NAD+ + Shikimate <-> 3-Dehydroshikimate + H+ + NADH  (cytosol)
   Genes: WP_000383488.1

6. shikimate kinase, EC 2.7.1.71
   ATP + Shikimate -> ADP + H+ + Shikimate 5-phosphate  (cytosol)
   Genes: 1265644.3.2932_3.peg or 1265644.3.4695_1.peg

7. 3-phosphoshikimate 1-carboxyvinyltransferase, EC 2.5.1.19
   Phosphoenolpyruvate + Shikimate 5-phosphate <-> 5-O-(1-Carboxyvinyl)-3-phosphoshikimate + phosphate  (cytosol)
   Genes: 1265644.3.3011_6.peg

8. chorismate synthase, EC 4.2.3.5
   5-O-(1-Carboxyvinyl)-3-phosphoshikimate -> chorismate + phosphate  (cytosol)
   Genes: 1265644.3.3358.peg

9. chorismate mutase, EC 5.4.99.5
   chorismate -> Prephenate  (cytosol)
   Genes: 1265644.3.2704_10_13.peg or 1265644.3.2706_10_23.peg

10. L-arogenate aminotransferase
   L-Arogenate + 2-Oxoglutarate <-> L-glutamate + Prephenate  (cytosol)
   Genes: WP_000581214.1 or SA18_RS26905

11. Phenylalanine Transaminase, EC 2.6.1.1, 2.6.1.42, 2.6.1.5, 2.6.1.57, 2.6.1.58, 2.6.1.9
   2-Oxoglutarate + L-phenylalanine <-> L-glutamate + keto-phenylpyruvate  (cytosol)
   Genes: 1265644.3.2358_20.peg or 1265644.3.2617_16.peg or 1265644.3.3031_21.peg

12. L-arogenate:2-oxoglutarate aminotransferase, EC 2.6.1.57
   L-Arogenate + Oxaloacetate <-> L-aspartate + Prephenate  (cytosol)
   Genes: 1265644.3.2358_20.peg or 1265644.3.2617_16.peg or 1265644.3.3031_21.peg

13. prephenate dehydratase, EC 4.2.1.51
   H+ + Prephenate -> CO2 + H2O + keto-phenylpyruvate  (cytosol)
   Genes: 1265644.3.2704_10_13.peg

14. L-quinate:NADP+ 3-oxidoreductase
   NADP+ + Quinate <-> 3-Dehydroquinate + H+ + NADPH  (cytosol)
   Genes: WP_000383488.1

15. Quinate:NAD+ 5-oxidoreductase
   NAD+ + Quinate <-> 3-Dehydroquinate + H+ + NADH  (cytosol)
   Genes: WP_000383488.1

16. 2-hydroxy-6-ketonona-2,4-dienedioic acid hydrolase, EC 3.7.1.-
   H2O + 2-Hydroxy-6-oxonona-2,4-diene-1,9-dioate -> H+ + 2-Oxopent-4-enoate + Succinate  (cytosol)
   Genes: SA18_RS17520 or WP_001098923.1

17. 2-hydroxy-6-ketononotrienedioate hydrolase, EC 3.7.1.14
   H2O + 2-hydroxy-6-ketononatrienedioate -> Fumarate + H+ + 2-Oxopent-4-enoate  (cytosol)
   Genes: WP_001098923.1 or SA18_RS17520

18. L-Phenylalanine Carboxy-Lyase, EC 4.1.1.28, 4.1.1.53
   H+ + L-phenylalanine -> CO2 + 2-phenylethanamine  (cytosol)
   Genes: WP_001005548.1 or SA18_RS23180

19. L-Phenylalanine ammonia-lyase
   L-phenylalanine <-> trans-Cinnamate + Ammonium  (cytosol)
   Genes: WP_001095229.1 or SA18_RS27185

Genes: 1265644.3.2704_10_13.peg, 1265644.3.2706_10_23.peg, 1265644.3.3358.peg, SA18_RS19295, SA18_RS09565, SA18_RS26765, WP_000439824.1, SA18_RS28255, SA18_RS09620, SA18_RS17520, WP_001098923.1, WP_000581214.1, SA18_RS26905, 1265644.3.2358_20.peg, 1265644.3.2617_16.peg, 1265644.3.3031_21.peg, WP_001005548.1, SA18_RS23180, 1265644.3.3011_6.peg, WP_001095229.1, SA18_RS27185, WP_000383488.1, SA18_RS27505, SA18_RS09625, WP_000166709.1, SA18_RS25160, WP_000451196.1, 1265644.3.2932_3.peg, 1265644.3.4695_1.peg

Subsystem: Phenylalanine metabolism